One subsystem of 267747.3 (emmamglass/PATHGENN), a genome-scale metabolic model of Cutibacterium acnes KPA171202: 6 reactions and 10 genes.
The model file names no subsystems; reactions are grouped by the subsystem or pathway that their identifiers have in BiGG, VMH, KEGG or MetaCyc, so a group may be only a fragment of its pathway.
Identifiers like pac:PPA2005 are KEGG genes, often of other species, which seem to stand in for this genome's matching genes.

- Malonyl-CoA + Pyruvate <-> Acetyl-CoA + Oxaloacetate in the cytosol. Malonyl-Coa:Pyruvate Carboxytransferase (EC 2.1.3.1), encoded by pac:PPA2005 or pac:PPA2007 or pac:PPA2006 or pac:PPA2008.
- Pyruvate + D-methylmalonyl-CoA <-> Oxaloacetate + Propionyl-CoA in the cytosol. (S)-2-Methyl-3-oxopropanoyl-CoA:pyruvate carboxyltransferase (EC 2.1.3.1), encoded by pac:PPA2008.
- Propionyl-CoA + Phosphate <-> Propionyl phosphate + CoA in the cytosol. PTAALT-RXN (EC 2.3.1.-, 2.3.1.222, 2.3.1.8), encoded by alb:AEB_P3089.
- CoA + Propionyladenylate <-> AMP + H+ + Propionyl-CoA in the cytosol. Propionyladenylate:Coa Propionyltransferase (EC 6.2.1.1, 6.2.1.17), encoded by paw:PAZ_c09470 or ahw:NCTC11636_00887.
- Propionate + ATP -> Propionyladenylate + PPi in the cytosol. ATP:propanoate adenyltransferase (EC 6.2.1.1, 6.2.1.17), encoded by paw:PAZ_c09470 or ahw:NCTC11636_00887.
- 2-Hydroxybutyrate + NAD <-> NADH + H+ + 2-Oxobutyrate in the cytosol. 2-Hydroxybutyrate:NAD+ oxidoreductase (EC 1.1.1.27), encoded by pac:PPA0887 or pac:PPA1952 or pac:PPA0012.

Subsystem: Propanoate metabolism